One subsystem of Diaphorobacter-nitroreducens (paromita98/RECONSTRUCTION-OF-GENOME-SCALE-METABOLIC-MODEL), a genome-scale metabolic model of Diaphorobacter nitroreducens: 3 reactions and 3 genes.

1. L-serine ammonia-lyase, EC 4.3.1.19, 4.2.1.16
   L-Serine => Pyruvate + NH3  (cytosol)
   Genes: NZ_CP016278_1_3143485_3144396

2. alanine racemase, EC 5.1.1.10, 5.1.1.1
   L-Alanine <=> D-Alanine  (cytosol)
   Genes: NZ_CP016278_1_3034857_3033763

3. L-threonine ammonia-lyase (2-oxobutanoate-forming), EC 4.3.1.19, 4.2.1.16
   L-Threonine => NH3 + 2-Oxobutyrate  (cytosol)
   Genes: NZ_CP016278_1_2490454_2491995

Genes: NZ_CP016278_1_3143485_3144396, NZ_CP016278_1_3034857_3033763, NZ_CP016278_1_2490454_2491995

Subsystem: PWY-8443